plastoquinol-9 biosynthesis I in Thalassiosira pseudonana
Subsystem of phaeogem Thalassiosira pseudonana, a genome-scale metabolic model of Thalassiosira pseudonana. It holds 3 reactions and 7 genes.

- 3-(4-hydroxyphenyl)pyruvate + dioxygen => CO2 + homogentisate in the cytosol. 4-hydroxyphenylpyruvate dioxygenase, encoded by (THAPSDRAFT_32153) or (THAPS_35541) or (THAPSDRAFT_30969).
- all-trans-nonaprenyl diphosphate + homogentisate + H+ => 2-methyl-6-all-trans-nonaprenyl-1,4-benzoquinol + CO2 + diphosphate in the cytosol. all-trans-nonaprenyl-diphosphate:homogentisate nonaprenyltransferase(decarboxylating), encoded by (THAPSDRAFT_263902) or (THAPSDRAFT_263528).
- S-adenosyl-L-methionine + 2-methyl-6-all-trans-nonaprenyl-1,4-benzoquinol => plastoquinol-9 + S-adenosyl-L-homocysteine + H+ in the cytosol. RXN-2762, encoded by (THAPSDRAFT_23931) or (THAPSDRAFT_37444).

Genes: THAPSDRAFT_32153, THAPS_35541, THAPSDRAFT_30969, THAPSDRAFT_263902, THAPSDRAFT_263528, THAPSDRAFT_23931, THAPSDRAFT_37444